TBE6-bin-01 (celawson87/reverseEcology): Phenylalanine, tyrosine and tryptophan biosynthesis
Organism: an organism or community that the file does not name
16 reactions and 16 genes.
The model file names no subsystems; reactions are grouped by the subsystem or pathway that their identifiers have in BiGG, VMH, KEGG or MetaCyc, so a group may be only a fragment of its pathway.

1. L arogenate NADP oxidoreductase, EC 1.3.1.78, 1.3.1.79
   NADP + Pretyrosine → NADPH + CO2 + L-Tyrosine  (cytosol)
   Genes: TBE6-bin-01_CDS_2299

2. ATP:shikimate 3-phosphotransferase, EC 2.7.1.71
   ATP + Shikimate ⇌ ADP + H+ + 3-phosphoshikimate  (cytosol)
   Genes: TBE6-bin-01_CDS_2334 or TBE6-bin-01_CDS_2468

3. Phosphoenolpyruvate 3 phosphoshikimate 5 O 1 carboxyvinyl transferase, EC 2.5.1.19
   Phosphoenolpyruvate + 3-phosphoshikimate ⇌ Phosphate + 5-O--1-Carboxyvinyl-3-phosphoshikimate  (cytosol)
   Genes: TBE6-bin-01_CDS_1547

4. 5 O 1 Carboxyvinyl 3 phosphoshikimate phosphate lyase chorismate forming, EC 4.2.3.5
   5-O--1-Carboxyvinyl-3-phosphoshikimate → Phosphate + Chorismate  (cytosol)
   Genes: TBE6-bin-01_CDS_2333

5. Chorismate pyruvate-lyase (amino-accepting), EC 4.1.3.27
   L-Glutamine + Chorismate → Pyruvate + L-Glutamate + H+ + Anthranilate  (cytosol)
   Genes: TBE6-bin-01_CDS_2681 and TBE6-bin-01_CDS_2448

6. Chorismate pyruvatemutase, EC 5.4.99.5
   Chorismate → Prephenate  (cytosol)
   Genes: TBE6-bin-01_CDS_2298

7. prephenate hydro lyase decarboxylating phenylpyruvate forming, EC 4.2.1.51, 4.2.1.91
   H+ + Prephenate → H2O + CO2 + Phenylpyruvate  (cytosol)
   Genes: TBE6-bin-01_CDS_2685

8. chorismate pyruvate lyase amino accepting anthranilate forming, EC 4.1.3.27
   NH3 + Chorismate → H2O + Pyruvate + H+ + Anthranilate  (cytosol)
   Genes: TBE6-bin-01_CDS_2681 and TBE6-bin-01_CDS_2448

9. Shikimate NADP 3 oxidoreductase, EC 1.1.1.25, 1.1.1.282
   NADP + Shikimate ⇌ NADPH + H+ + 3-Dehydroshikimate  (cytosol)
   Genes: TBE6-bin-01_CDS_2331

10. Phosphoenolpyruvate D erythrose 4 phosphate C 1 carboxyvinyltransferase phosphate hydrolysing 2 carboxy 2 oxoethyl forming, EC 2.5.1.54, 4.1.2.15
   H2O + Phosphoenolpyruvate + D-Erythrose4-phosphate → Phosphate + DAHP  (cytosol)
   Genes: TBE6-bin-01_CDS_1879

11. 2 Dehydro 3 deoxy D arabino heptonate 7 phosphate phosphate lyase cyclyzing, EC 4.2.3.4
   DAHP → Phosphate + 5-Dehydroquinate  (cytosol)
   Genes: TBE6-bin-01_CDS_2335

12. 3-Dehydroquinate hydro-lyase, EC 4.2.1.10
   5-Dehydroquinate → H2O + 3-Dehydroshikimate  (cytosol)
   Genes: TBE6-bin-01_CDS_2336

13. 1 2 Carboxyphenylamino 1 deoxy D ribulose 5 phosphate carboxy lyasecyclizing, EC 4.1.1.48
   H+ + 1-(2-carboxyphenylamino)-1-deoxyribulose 5-phosphate → H2O + CO2 + Indoleglycerol phosphate  (cytosol)
   Genes: TBE6-bin-01_CDS_2450

14. 1S 2R 1 C indol 3 ylglycerol 3 phosphate D glyceraldehyde 3 phosphate lyase, EC 4.1.2.8, 4.2.1.20
   Indoleglycerol phosphate ⇌ Glyceraldehyde3-phosphate + indol  (cytosol)
   Genes: TBE6-bin-01_CDS_2451 and TBE6-bin-01_CDS_2452

15. L serine hydro lyase adding indole L tryptophan forming, EC 4.2.1.122, 4.2.1.20
   L-Serine + indol → H2O + L-Tryptophan  (cytosol)
   Genes: TBE6-bin-01_CDS_2451 and TBE6-bin-01_CDS_2452

16. L-arogenate:NAD+ oxidoreductase, EC 1.3.1.43, 1.3.1.79
   NAD + Pretyrosine → NADH + CO2 + L-Tyrosine  (cytosol)
   Genes: TBE6-bin-01_CDS_2299